One subsystem of AGORA2 Salmonella enterica subsp enterica serovar Agona str 24 H 04, a genome-scale metabolic model of Salmonella enterica subsp enterica serovar Agona str 24 H 04, version 2.01: 3 reactions and 7 genes.

- L-cysteate(1-) + H+ → CO2 + Taurine in the cytosol. 3-Sulfoalanine Carboxy-Lyase (EC 4.1.1.15, 4.1.1.29), encoded by WP_000978690.1 or WP_001278580.1.
- L-arginine + Taurine ⇌ Ornithine + Taurocyamine in the cytosol. L-arginine:taurine amidinotransferase, encoded by SA24_RS17385 or SA24_RS24055 or SA24_RS14450 or WP_000130175.1.
- H2O + Hypotaurine + NAD+ ⇌ H+ + NADH + Taurine in the cytosol. Hypotaurine:NAD+ Oxidoreductase, encoded by WP_000160777.1.

Genes: WP_000978690.1, WP_001278580.1, SA24_RS17385, SA24_RS24055, SA24_RS14450, WP_000130175.1, WP_000160777.1

Subsystem: Taurine and hypotaurine metabolism